KBase model GCF_000020625.1: Arginine and proline metabolism
Organism: Prosthecochloris aestuarii DSM 271
15 reactions and 10 genes.
The model file names no subsystems; reactions are grouped by the subsystem or pathway that their identifiers have in BiGG, VMH, KEGG or MetaCyc, so a group may be only a fragment of its pathway.

1. N2-Acetyl-L-ornithine:2-oxoglutarate aminotransferase (rxn01637_c0), EC 2.6.1.11
   2-Oxoglutarate + N-Acetylornithine <-> L-Glutamate + 2-Acetamido-5-oxopentanoate  (cytosol)
   Genes: PAES_RS02955
   KEGG R02283

2. ATP:L-glutamate 5-phosphotransferase (rxn00179_c0), EC 2.7.2.11
   ATP + L-Glutamate <-> ADP + L-Glutamyl 5-phosphate  (cytosol)
   Genes: PAES_RS07870
   KEGG R00239

3. L-glutamate-5-semialdehyde:NADP+ 5-oxidoreductase (phosphorylating) (rxn02373_c0), EC 1.2.1.41
   NADPH + H+ + L-Glutamyl 5-phosphate -> NADP + Phosphate + L-Glutamate5-semialdehyde  (cytosol)
   Genes: PAES_RS07875
   KEGG R03313

4. L-glutamate 5-semialdehyde dehydratase (spontaneous) (rxn02374_c0)
   L-Glutamate5-semialdehyde -> H2O + H+ + 1-Pyrroline-5-carboxylate  (cytosol)
   KEGG R03314

5. L-Proline:NADP+ 5-oxidoreductase (rxn00931_c0), EC 1.5.1.2
   NADP + L-Proline <-> NADPH + 2 H+ + 1-Pyrroline-5-carboxylate  (cytosol)
   Genes: PAES_RS10560
   KEGG R01251

6. L-Proline:NAD+ 5-oxidoreductase (rxn00929_c0), EC 1.5.1.2
   NAD + L-Proline <-> NADH + 2 H+ + 1-Pyrroline-5-carboxylate  (cytosol)
   Genes: PAES_RS10560
   KEGG R01248

7. Acetyl-CoA:L-glutamate N-acetyltransferase (rxn00192_c0), EC 2.3.1.1
   Acetyl-CoA + L-Glutamate -> CoA + H+ + N-Acetyl-L-glutamate  (cytosol)
   Genes: PAES_RS05405
   KEGG R00259

8. N2-Acetyl-L-ornithine:L-glutamate N-acetyltransferase (rxn01636_c0), EC 2.3.1.35
   L-Glutamate + N-Acetylornithine <-> Ornithine + N-Acetyl-L-glutamate  (cytosol)
   Genes: PAES_RS05405
   KEGG R02282

9. Carbamoyl-phosphate:L-ornithine carbamoyltransferase (rxn01019_c0), EC 2.1.3.3
   Ornithine + Carbamoylphosphate -> Phosphate + H+ + Citrulline  (cytosol)
   Genes: PAES_RS05395
   KEGG R01398

10. L-ornithine carboxy-lyase (putrescine-forming) (rxn00470_c0), EC 4.1.1.17
   Ornithine + H+ -> CO2 + Putrescine  (cytosol)
   KEGG R00670

11. ATP:N-acetyl-L-glutamate 5-phosphotransferase (rxn01917_c0), EC 2.7.2.8
   ATP + N-Acetyl-L-glutamate <-> ADP + n-acetylglutamyl-phosphate  (cytosol)
   Genes: PAES_RS05400
   KEGG R02649

12. N-acetyl-L-glutamate-5-semialdehyde:NADP+ 5-oxidoreductase (phosphrylating) (rxn02465_c0), EC 1.2.1.38
   NADPH + H+ + n-acetylglutamyl-phosphate -> NADP + Phosphate + 2-Acetamido-5-oxopentanoate  (cytosol)
   Genes: PAES_RS05410
   KEGG R03443

13. 4-Aminobutyraldehyde:NAD+ oxidoreductase (rxn01459_c0), EC 1.2.1.3
   H2O + NADP + 4-Aminobutanal -> NADPH + 2 H+ + GABA  (cytosol)
   Genes: PAES_RS09575
   KEGG R01986

14. 4-aminobutanal:NAD+ 1-oxidoreductase (rxn01851_c0), EC 1.2.1.-, 1.2.1.19, 1.2.1.3
   H2O + NAD + 4-Aminobutanal -> NADH + 2 H+ + GABA  (cytosol)
   Genes: PAES_RS09575
   KEGG R02549

15. Agmatine iminohydrolase (rxn01029_c0), EC 3.5.3.12
   H2O + Agmatine -> NH3 + N-Carbamoylputrescine  (cytosol)
   Genes: PAES_RS08015
   KEGG R01416

Genes: PAES_RS07870, PAES_RS05405, PAES_RS02955, PAES_RS05400, PAES_RS10560, PAES_RS09575, PAES_RS07875, PAES_RS05410, PAES_RS08015, PAES_RS05395